blankName (saracardoso/Metabolic_Models): Glycine, serine and threonine metabolism
Organism: Homo sapiens
63 reactions and 50 genes.

reaction | equation | compartment | EC | gene rule | PMID
MAR00457 | ATP + glycerate => 3-phospho-D-glycerate + ADP + H+ | cytosol | 2.7.1.31 | GLYCTK | 16753811, 216417, 2537226, 6252205 Closed in the default model.
MAR03839 | 3-phospho-D-glycerate + NAD+ <=> 3-phosphonooxypyruvate + H+ + NADH | cytosol | 1.1.1.95 | PHGDH or UBAC2 | 14645240
MAR03841 | 3-phosphonooxypyruvate + glutamate <=> 3-phosphoserine + AKG | cytosol | 2.6.1.52 | PSAT1 | 12633500, 6089514
MAR03843 | 3-phosphoserine + H2O => Pi + serine | cytosol | 3.1.3.3 | VPS29 or PSPH | 4307821 Closed in the default model.
MAR03845 | serine + THF <=> 5,10-methylene-THF + glycine + H2O | cytosol | 2.1.2.1 | SHMT1 | 10762066, 6821365, 8505317
MAR03901 | glycine + SAM => H+ + SAH + sarcosine | cytosol | 2.1.1.20 | GNMT | 9597750
MAR04700 | formaldehyde + H+ + NADPH + sarcosine <=> dimethylglycine + H2O + NADP+ | cytosol | 1.5.8.4 | PDPR or DMGDH | -
MAR04582 | arginine + glycine <=> guanidinoacetate + ornithine | cytosol | 2.1.4.1 | GATM | 15465786, 9148748
Formation of Hexanoyl-Glycine | glycine + hexanoyl-CoA => CoA + H+ + Hexanoyl-Glycine | cytosol | 2.3.1.13 | GLYAT | 500826, 8283379, 22133302, 8725270 Closed in the default model.
Formation of Suberyl-Glycine | glycine + Suberyl Coenzyme A => CoA + H+ + Suberyl-Glycine | cytosol | 2.3.1.13 | GLYAT | 2775902, 947635 Closed in the default model.
MAR03883 | serine => H+ + NH3 + pyruvate | cytosol | 4.3.1.17, 4.3.1.19 | SDS or SDSL or SRR | 4433562 Closed in the default model.
MAR04198 | pyruvate + serine => alanine + hydroxypyruvate | cytosol | 2.6.1.51 | AGXT | 10347152, 6469715
MAR04200 | serine => dehydroalanine + H2O | cytosol | 4.3.1.17, 4.3.1.19 | SDS or SDSL or SRR | 4433562 Closed in the default model.
MAR03974 | dehydroalanine + H2O => H+ + NH3 + pyruvate | cytosol | 4.3.1.17, 4.3.1.19 | SDS or SDSL or SRR | 15618015, 4156834 Closed in the default model.
MAR00460 | ATP + glycerate => 3-phospho-D-glycerate + ADP + H+ | mitochondria | 2.7.1.31 | GLYCTK | 16753811, 216417, 2537226, 6252205 Closed in the default model.
MAR03750 | CoA + H+ + isobutyrylglycine <=> glycine + isobutyryl-CoA | mitochondria | 2.3.1.13 | GLYAT or GLYATL2 or GLYATL1 | 3707752
MAR03771 | CoA + H+ + isovalerylglycine <=> glycine + isovaleryl-CoA | mitochondria | 2.3.1.13 | GLYAT or GLYATL2 or GLYATL1 | 3707752
MAR03782 | 2-methylbutyryl-CoA + glycine <=> 2-methylbutyrylglycine + CoA + H+ | mitochondria | 2.3.1.13 | GLYAT or GLYATL2 or GLYATL1 | 3707752
MAR03847 | CoA + L-2-amino-3-oxobutanoic acid <=> acetyl-CoA + glycine | mitochondria | 2.3.1.29 | GCAT | -
Acetylation of Glycine | acetyl-CoA + glycine => CoA + H+ + Acetyl-Glycine | mitochondria | - | - | 24816252
Acetylation of Threonine | acetyl-CoA + threonine => CoA + H+ + Acetyl-Threonine | mitochondria | - | - | 24816252 Closed in the default model.
Acetylation of Homoserine | acetyl-CoA + homoserine => CoA + H+ + Acetylhomoserine | mitochondria | - | - | 24816252 Closed in the default model.
MAR04742 | glycine + H+ + succinyl-CoA => 5-aminolevulinate + CO2 + CoA | mitochondria | 2.3.1.37 | ALAS1 or ALAS2 or CPNE7 | 7592562
MAR04792 | 5,10-methylene-THF + glycine + H2O => serine + THF | mitochondria | 2.1.2.1 | SHMT2 | 10762066, 6821365, 8505317 Closed in the default model.
MAR08434 | S-aminomethyldihydrolipoamide + THF => 5,10-methylene-THF + dihydrolipoamide + H+ + NH3 | mitochondria | 1.8.1.4, 2.1.2.10 | DLD and GCSH and AMT and GLDC | - Closed in the default model.
MAR06409 | H+ + lipoamide + NADH <=> dihydrolipoamide + NAD+ | mitochondria | 1.8.1.4, 2.1.2.10 | DLD and GCSH and AMT and GLDC | 2643922
MAR08436 | S-aminomethyldihydrolipoylprotein + THF => 5,10-methylene-THF + dihydrolipoylprotein + H+ + NH3 | mitochondria | 1.8.1.4, 2.1.2.10 | DLD and GCSH and AMT and GLDC | - Closed in the default model.
MAR08433 | glycine + H+ + lipoamide => CO2 + S-aminomethyldihydrolipoamide | mitochondria | 1.8.1.4, 2.1.2.10 | DLD and GCSH and AMT and GLDC | - Closed in the default model.
MAR08435 | glycine + H+ + lipoylprotein => CO2 + S-aminomethyldihydrolipoylprotein | mitochondria | 1.4.4.2 | DLD and GCSH and AMT and GLDC | - Closed in the default model.
Formation of Propionyl-Glycine | glycine + propanoyl-CoA => CoA + H+ + Propionyl-Glycine | mitochondria | 2.3.1.13 | GLYAT | - Closed in the default model.
Formation of Tiglylglycine | glycine + tiglyl-CoA => CoA + H+ + Tiglyl Glycine | mitochondria | 2.3.1.13 | GLYAT | - Closed in the default model.
MAR03770 | 3-methylcrotonyl-CoA + FADH2 <=> FAD + isovaleryl-CoA | mitochondria | 1.3.8.5 | ACADSB | -
MAR03752 | FADH2 + methacrylyl-CoA <=> FAD + isobutyryl-CoA | mitochondria | 1.3.8.5 | ACADSB | -
MAR03772 | 3-methylcrotonoylglycine + CoA + H+ => 3-methylcrotonyl-CoA + glycine | mitochondria | 2.3.1.13 | GLYAT or GLYATL2 or GLYATL1 | 657530, 11406611 Closed in the default model.
MAR03784 | 2-methylbutyryl-CoA + FAD <=> FADH2 + tiglyl-CoA | mitochondria | 1.3.8.5 | ACADSB | -
MAR03849 | H2O + O2 + sarcosine => formaldehyde + glycine + H2O2 | peroxisome | 1.5.3.1, 1.5.99.1 | SARDH or PIPOX | - Closed in the default model.
MAR04789 | glycine + H2O + O2 => glyoxalate + H+ + H2O2 + NH3 | peroxisome | 1.4.3.3 | DAO | -
MAR04791 | alanine + glyoxalate => glycine + pyruvate | peroxisome | 2.6.1.44 | AGXT | - Closed in the default model.
MAR04467 | pyruvate + serine => alanine + hydroxypyruvate | peroxisome | 2.6.1.51 | AGXT | - Closed in the default model.
MAR03852 | aminoacetone + H2O + O2 => H+ + H2O2 + methylglyoxal + NH3 | cytosol | 1.4.3.21 | AOC3 | - Closed in the default model.
MAR03856 | H+ + methylglyoxal + NADH => D-lactaldehyde + NAD+ | cytosol | 1.1.1.79, 1.1.1.81 | GRHPR | - Closed in the default model.
MAR03860 | H+ + L-2-amino-3-oxobutanoic acid => aminoacetone + CO2 | mitochondria | - | - | -
MAR03939 | 2-amino-3-oxoadipate + CoA => glycine + succinyl-CoA | mitochondria | 2.3.1.37 | ALAS1 or ALAS2 or CPNE7 | 7592562 Closed in the default model.
MAR04199 | H2O + N-acetyl-L-alanine => acetate + alanine | cytosol | 3.5.1.14 | ABHD14A-ACY1 or ACY1 | 9518469 Closed in the default model.
MAR04584 | ATP + creatine => ADP + creatine-phosphate + H+ | cytosol | 2.7.3.2 | CKM or CKMT2 or CKB or CKMT1A or CKMT1B | - Closed in the default model.
MAR04696 | choline + NAD+ => betaine_aldehyde + H+ + NADH | cytosol | 1.1.99.1 | CHDH | -
MAR04697 | betaine_aldehyde + H2O + NAD+ => betaine + 2 H+ + NADH | cytosol | 1.2.1.8 | ALDH7A1 | 10505788, 7646513 Closed in the default model.
MAR04699 | betaine + homocysteine => dimethylglycine + methionine | cytosol | 2.1.1.5 | BHMT2 or BHMT | - Closed in the default model.
MAR04698 | betaine_aldehyde + H2O + NADP+ => betaine + 2 H+ + NADPH | cytosol | 1.2.1.8 | ALDH7A1 | 10505788, 7646513
MAR04788 | alanine + glyoxalate => glycine + pyruvate | mitochondria | 2.6.1.44 | AGXT2 or AGXT | - Closed in the default model.
MAR08437 | H+ + lipoylprotein + NADH => dihydrolipoylprotein + NAD+ | mitochondria | 1.8.1.4, 2.1.2.10 | DLD and GCSH and AMT and GLDC | - Closed in the default model.
MAR08439 | dimethylglycine + FAD + H2O => FADH2 + formaldehyde + sarcosine | mitochondria | 1.5.8.4 | DMGDH | - Closed in the default model.
MAR08441 | choline + FAD => betaine_aldehyde + FADH2 | mitochondria | 1.1.99.1 | CHDH | - Closed in the default model.
MAR08440 | betaine_aldehyde + H2O + NAD+ => betaine + 2 H+ + NADH | mitochondria | 1.2.1.8 | ALDH7A1 | - Closed in the default model.
MAR09718 | ATP + homoserine => ADP + H+ + O-phospho-L-homoserine | cytosol | 2.7.1.39 | - | -
MAR09486 | H2O + O-phospho-L-homoserine => Pi + threonine | cytosol | 4.2.3.1 | THNSL1 | -
MAR04284 | threonine => acetaldehyde + glycine | cytosol | - | - | - Closed in the default model.
MAR04348 | threonine => 2-oxobutyrate + H+ + NH3 | cytosol | 4.3.1.19 | SDS or SDSL | - Closed in the default model.
MAR08442 | 2-oxobutyrate + CoA + NAD+ => CO2 + NADH + propanoyl-CoA | cytosol | 1.2.7.2 | - | -
MAR05392 | 6 ATP + 6 glutamate + THF => 6 ADP + 6 H+ + 6 Pi + THF-hexaglutamate | cytosol | 6.3.2.17 | FPGS | 16859665, 2645826, 2695555, 7027025, 7142207
MAR05393 | 6 H2O + THF-hexaglutamate => 6 glutamate + THF | cytosol | 3.4.19.9 | GGH | 12909365, 16859665
MAR07702 | glyoxalate + H+ + NADPH => glycolate + NADP+ | cytosol | 1.1.1.79, 1.1.1.81 | GRHPR | - Closed in the default model.
MAR07703 | glycolate + O2 => glyoxalate + H2O2 | cytosol | 1.1.3.15 | HAO1 or HAO2 | - Closed in the default model.